One subsystem of KBase model GCF_000935025.1, a genome-scale metabolic model of Sphingomonas hengshuiensis: 3 reactions and 5 genes.
The model file names no subsystems; reactions are grouped by the subsystem or pathway that their identifiers have in BiGG, VMH, KEGG or MetaCyc, so a group may be only a fragment of its pathway.

1. UDP-N-acetylmuramate:L-alanine ligase (ADP-forming), EC 6.3.2.8
   ATP + L-Alanine + UDP-MurNAc => ADP + Phosphate + H+ + UDP-N-acetylmuramoyl-L-alanine  (cytosol)
   Genes: TS85_RS16170 and TS85_RS10040

2. UDP-N-acetylmuramoyl-L-alanine:D-glutamate ligase(ADP-forming), EC 6.3.2.9
   ATP + D-Glutamate + UDP-N-acetylmuramoyl-L-alanine => ADP + Phosphate + H+ + UDP-N-acetylmuramoyl-L-alanyl-D-glutamate  (cytosol)
   Genes: TS85_RS10055

3. glutamate racemase, EC 5.1.1.3
   L-Glutamate <=> D-Glutamate  (cytosol)
   Genes: TS85_RS22725 and TS85_RS21825

Subsystem: D-Glutamine and D-glutamate metabolism